One subsystem of Shewanella_frigidimarina_NCIMB_400_SEED_model (yw595/SEED), a genome-scale metabolic model of Shewanella frigidimarina NCIMB 400: 4 reactions and 3 genes.

reaction | equation | compartment | EC | gene rule | PMID
Acetyl-CoA:orthophosphate acetyltransferase | Phosphate + Acetyl-CoA + H+ <=> CoA + Acetylphosphate | cytosol | 2.3.1.8 | peg.2382 | -
ATP:(d)GMP phosphotransferase | ATP + dGMP <=> ADP + dGDP | cytosol | 2.7.4.8 | peg.349 | -
ATP:(d)GMP phosphotransferase | ATP + GMP <=> ADP + GDP | cytosol | 2.7.4.8 | peg.349 | -
D-Glyceraldehyde-3-phosphate ketol-isomerase | Glyceraldehyde3-phosphate <=> Glycerone-phosphate | cytosol | 5.3.1.1 | peg.939 | -

Subsystem: MLST